One subsystem of 1155766.14 (emmamglass/PATHGENN), a genome-scale metabolic model of Enterococcus faecium Aus0004: 11 reactions and 17 genes.
The model file names no subsystems; reactions are grouped by the subsystem or pathway that their identifiers have in BiGG, VMH, KEGG or MetaCyc, so a group may be only a fragment of its pathway.
The model names genes by KEGG entries, such as efc:EFAU004_00470. These are probably homologs, not this organism's own genes.

1. Acetyl-CoA:L-2,3,4,5-tetrahydrodipicolinate N2-acetyltransferase, EC 2.3.1.89
   tetrahydrodipicolinate + H2O + Acetyl-CoA <=> L-2-Acetamido-6-oxopimelate + CoA  (cytosol)
   Genes: efc:EFAU004_00470

2. Acetyl-L,L-diaminopimelate aminotransferase, EC 2.6.1.-
   N-acetyl-LL-2,6-diaminopimelate + 2-Oxoglutarate <=> L-Glutamate + L-2-Acetamido-6-oxopimelate  (cytosol)
   Genes: efc:EFAU004_00474

3. 2-Aminoadipic Aminotransferase, EC 2.6.1.39
   L-2-Aminoadipate + 2-Oxoglutarate <=> 2-Oxoadipate + L-Glutamate  (cytosol)
   Genes: dml:Dmul_28110 or cazo:G3A45_01270 or aoe:Clos_1183

4. N-Succinyl-LL-2,6-diaminoheptanedioate amidohydrolase, EC 3.5.1.18
   N-Succinyl-L-2,6-diaminopimelate + H2O <=> LL-2,6-Diaminopimelate + Succinate  (cytosol)
   Genes: efc:EFAU004_02072 or stc:str1127 or efc:EFAU004_01214 or lacy:A4V08_35160

5. N6-Acetyl-LL-2,6-diaminoheptanedioate amidohydrolase, EC 3.5.1.47
   N-acetyl-LL-2,6-diaminopimelate + H2O <=> LL-2,6-Diaminopimelate + Acetate  (cytosol)
   Genes: mpg:Theba_1365

6. DAPE, EC 5.1.1.7
   LL-2,6-Diaminopimelate <=> meso-2,6-Diaminopimelate  (cytosol)
   Genes: efc:EFAU004_00467

7. DAP-decarboxylase, EC 4.1.1.20
   meso-2,6-Diaminopimelate + H+ => CO2 + L-Lysine  (cytosol)
   Genes: efc:EFAU004_00466 or caer:CSV91_01285 or odi:ODI_R2449

8. Udp-N-Acetylmuramoyl-L-Alanyl-D-Glutamate:(L)-Meso-2,6-Diaminoheptanedioate Gamma-Ligase (Adp-Forming), EC 6.3.2.13
   ATP + meso-2,6-Diaminopimelate + UDP-N-acetylmuramoyl-L-alanyl-D-glutamate => UDP-N-acetylmuramoyl-L-alanyl-D-gamma-glutamyl-meso-2-6-diaminopimelate + ADP + Phosphate + H+  (cytosol)

9. UDP-N-acetylmuramoyl-L-alanyl-D-glutamyl-meso-2,6-diaminopimeloyl-D-alanyl-D-alanine synthetase, EC 6.3.2.10, 6.3.2.15
   ATP + Ala-Ala + UDP-N-acetylmuramoyl-L-alanyl-D-gamma-glutamyl-meso-2-6-diaminopimelate <=> ADP + UDP-N-acetylmuramoyl-L-alanyl-D-glutamyl-6-carboxy-L-lysyl-D-alanyl- D-alanine + Phosphate + H+  (cytosol)
   Genes: efc:EFAU004_00217 or slac:SKTS_14590

10. (S)-2,3,4,5-tetrahydropyridine-2,6-dicarboxylate:NAD(P)+ oxidoreductase, EC 1.3.1.26
   NAD + tetrahydrodipicolinate <=> Dihydrodipicolinate + NADH + H+  (cytosol)
   Genes: efc:EFAU004_00469

11. (S)-2,3,4,5-tetrahydropyridine-2,6-dicarboxylate:NAD(P)+ oxidoreductase, EC 1.3.1.26
   NADP + tetrahydrodipicolinate <=> NADPH + H+ + Dihydrodipicolinate  (cytosol)
   Genes: efc:EFAU004_00469

Subsystem: Lysine biosynthesis